# Cardiolipin Biosynthesis CL(14:1(9Z)/14:1(11Z)/14:1(11Z)/20:0) (PW010346)

Organism: Saccharomyces cerevisiae S288C
Source: YMDB

## Proteins
Probable 1-acyl-sn-glycerol-3-phosphate acyltransferase (SLC1, YDL052C, P33333); Glycerol-3-phosphate O-acyltransferase 1 (GPT1, YBL011W, P32784); Glycerol-3-phosphate O-acyltransferase 2 (GPT2, YKR067W, P36148); Lysophospholipid acyltransferase (ALE1, YOR175C, Q08548); CDP-diacylglycerol--glycerol-3-phosphate 3-phosphatidyltransferase (PGS1, YCL004W, P25578); Phosphatidate cytidylyltransferase (CDS1, YBR029C, P38221); Cardiolipin synthase (CRD1, YDL142C, Q07560); Lipase 5 (TGL5, YOR081C, Q12043); Lipase 4 (TGL4, YKR089C, P36165); Phosphatidylglycerophosphatase GEP4, mitochondrial (GEP4, YHR100C, P38812); Taz1p (N1NWI7); Cld1p (N1P9W4); Mitochondrial distribution and morphology protein 35 (MDM35, YKL053C-A, O60200); Mitochondrial distribution and morphology protein 10 (MDM10, YAL010C, P18409); Maintenance of mitochondrial morphology protein 1 (MMM1, YLL006W, P41800); Mitochondrial distribution and morphology protein 34 (MDM34, YGL219C, P53083); Phosphatidate cytidylyltransferase, mitochondrial (TAM41, YGR046W, P53230); Protein UPS1, mitochondrial (UPS1, YLR193C, Q05776); Lysophosphatidic acid:oleoyl-CoA acyltransferase 1 (LOA1, YPR139C, Q06508); Mitochondrial distribution and morphology protein 12 (MDM12, YOL009C, Q92328)

## Metabolites
Coenzyme A; Glycerol 3-phosphate; Pyrophosphate; LPA(16:0/0:0); Cytidine triphosphate; Palmityl-CoA; Dihydroxyacetone phosphate; Cytidine monophosphate; NADPH; NADP; hexadec-2-enoyl-CoA; palmitoyl-CoA; hydron; water; phosphate; PA(16:0/16:1(9Z)); CL(14:1(9Z)/14:1(11Z)/14:1(11Z)/20:0); 1-MLCL(0:0/16:0/16:0/16:0); 2-MLCL(16:0/16:0/16:0/0:0); CDP-DG(14:1(11Z)/20:0); CDP-DG(14:1(9Z)/14:1(11Z)); PA(14:1(9Z)/14:1(11Z)); PGP(16:0/16:0); PG(16:0/16:0); Glycerone phosphate

## Reactions of these enzymes among the pathway's metabolites
1. PA(14:1(9Z)/14:1(11Z)) + Hydrogen Ion + Cytidine triphosphate => Pyrophosphate + CDP-DG(14:1(9Z)/14:1(11Z)); enzyme: Phosphatidate cytidylyltransferase (CDS1), Phosphatidate cytidylyltransferase, mitochondrial (TAM41)
2. CDP-DG(14:1(9Z)/14:1(11Z)) + Glycerol 3-phosphate => PGP(16:0/16:0) + Hydrogen Ion + Cytidine monophosphate; enzyme: CDP-diacylglycerol--glycerol-3-phosphate 3-phosphatidyltransferase (PGS1)
3. PGP(16:0/16:0) + water => phosphate + PG(16:0/16:0); enzyme: Phosphatidylglycerophosphatase GEP4, mitochondrial (GEP4)
4. PG(16:0/16:0) + CDP-DG(14:1(11Z)/20:0) => Cytidine monophosphate + Hydrogen Ion + CL(14:1(9Z)/14:1(11Z)/14:1(11Z)/20:0); enzyme: Cardiolipin synthase (CRD1)
5. CL(14:1(9Z)/14:1(11Z)/14:1(11Z)/20:0) => 1-MLCL(0:0/16:0/16:0/16:0); enzyme: Cld1p (N1P9W4)
6. 2-MLCL(16:0/16:0/16:0/0:0) => CL(14:1(9Z)/14:1(11Z)/14:1(11Z)/20:0); enzyme: Taz1p (N1NWI7)